Fructose and mannose metabolism in uncultured Anaerotruncus sp.
Subsystem of 905011.0 (lanl/friendlyNets), a genome-scale metabolic model of uncultured Anaerotruncus sp.. It holds 3 reactions and 4 genes.
The model file names no subsystems; reactions are grouped by the subsystem or pathway that their identifiers have in BiGG, VMH, KEGG or MetaCyc, so a group may be only a fragment of its pathway.

reaction | equation | compartment | EC | gene rule | PMID
ATP:D-fructose-1-phosphate 6-phosphotransferase | D-fructose-1-phosphate + ATP -> ADP + H+ + D-fructose-1,6-bisphosphate | cytosol | 2.7.1.56 | SCJ55453.1 | -
D-Fructose 1-phosphate D-glyceraldehyde-3-phosphate-lyase | D-fructose-1-phosphate <-> D-Glyceraldehyde + Glycerone-phosphate | cytosol | 4.1.2.13 | SCJ68589.1 | -
D-Mannose 6-phosphate 1,6-phosphomutase | D-mannose-6-phosphate <-> D-Mannose1-phosphate | cytosol | 5.4.2.8 | SCJ75586.1 or SCJ71122.1 | -